One subsystem of Lactobacillus acidophilus DSM 20242 (Tjmoutinho/Lactobacillus), a genome-scale metabolic model of Lactobacillus acidophilus DSM 20242: 6 reactions and 10 genes.
The model file names no subsystems; reactions are grouped by the subsystem or pathway that their identifiers have in BiGG, VMH, KEGG or MetaCyc, so a group may be only a fragment of its pathway.

1. (S)-2-Methyl-3-oxopropanoyl-CoA:pyruvate carboxyltransferase, EC 2.1.3.1
   Pyruvate + D-methylmalonyl-CoA <=> Oxaloacetate + Propionyl-CoA  (cytosol)
   Genes: 1226679_._3_._peg_._1001

2. Malonyl-CoA:pyruvate carboxytransferase, EC 2.1.3.1
   Pyruvate + Malonyl-CoA <=> Acetyl-CoA + Oxaloacetate  (cytosol)
   Genes: 1226679_._3_._peg_._1001

3. propanoyl-CoA:phosphate propanoyltransferase, EC 2.3.1.-, 2.3.1.222, 2.3.1.8
   Phosphate + Propionyl-CoA <=> CoA + Propionyl phosphate  (cytosol)
   Genes: 1226679_._3_._peg_._317

4. ATP:propanoate phosphotransferase, EC 2.7.2.1, 2.7.2.15
   ATP + Propionate <=> ADP + Propionyl phosphate  (cytosol)
   Genes: 1226679_._3_._peg_._1108 or 1226679_._3_._peg_._1475 or 1226679_._3_._peg_._349 or 1226679_._3_._peg_._86

5. 3-oxopropanoate:NADP+ oxidoreductase (CoA-malonylating), EC 1.2.1.-, 1.2.1.18, 1.2.1.75
   NADP + CoA + 3-Oxopropanoate <=> NADPH + H+ + Malonyl-CoA  (cytosol)
   Genes: 1226679_._3_._peg_._467

6. 2-Hydroxybutyrate:NAD+ oxidoreductase, EC 1.1.1.27
   NAD + 2-Hydroxybutyrate <=> NADH + H+ + 2-Oxobutyrate  (cytosol)
   Genes: 1226679_._3_._peg_._1131 or 1226679_._3_._peg_._1833 or 1226679_._3_._peg_._517

Genes: 1226679_._3_._peg_._1001, 1226679_._3_._peg_._467, 1226679_._3_._peg_._317, 1226679_._3_._peg_._1108, 1226679_._3_._peg_._1475, 1226679_._3_._peg_._349, 1226679_._3_._peg_._86, 1226679_._3_._peg_._1131, 1226679_._3_._peg_._1833, 1226679_._3_._peg_._517

Subsystem: Propanoate metabolism